One subsystem of 1496.3136.PATRIC.KEGGprot.bhi (csbl/cdifficile_diet_interactions), a genome-scale metabolic model of an organism or community that the file does not name: 5 reactions and 4 genes.
The model file names no subsystems; reactions are grouped by the subsystem or pathway that their identifiers have in BiGG, VMH, KEGG or MetaCyc, so a group may be only a fragment of its pathway.
Identifiers like cdf:CD630_15340 are KEGG genes, often of other species, which seem to stand in for this genome's matching genes.

1. (5-Glutamyl)-peptide:amino-acid 5-glutamyltransferase, EC 2.3.2.2
   L-3-Cyanoalanine + L-Glutamate <=> gamma-Glutamyl-beta-cyanoalanine + H2O  (cytosol)
   Genes: cdf:CD630_15340

2. alpha-Aminopropiononitrile aminohydrolase, EC 3.5.5.1
   alpha-Aminopropiononitrile + 2 H2O + H+ <=> D-Alanine + NH3  (cytosol)
   Genes: lrs:PX52LOC_04805 or cdf:CD630_28420

3. gamma-Amino-gamma-cyanobutanoate aminohydrolase, EC 3.5.5.1
   4-Amino-4-cyanobutanoic acid + 2 H2O <=> NH3 + D-Glutamate  (cytosol)
   Genes: lrs:PX52LOC_04805 or cdf:CD630_28420

4. (R)-Prunasin beta-D-glucohydrolase, EC 3.2.1.118
   H2O + (R)-Prunasin <=> Mandelonitrile + ALPHA-D-GLUCOSE  (cytosol)
   Genes: now:GBF35_11770

5. amygdalin beta-glucosidase, EC 3.2.1.117
   (R)-Prunasin + ALPHA-D-GLUCOSE <=> (R)-Amygdalin + H2O  (cytosol)
   Genes: now:GBF35_11770

Genes: cdf:CD630_15340, lrs:PX52LOC_04805, cdf:CD630_28420, now:GBF35_11770

Subsystem: Cyanoamino acid metabolism